Arginine and proline metabolism in an organism or community that the file does not name
Subsystem of minNW_allOutput (diCenzo-GC/Tn-Core), a genome-scale metabolic model of an organism or community that the file does not name. It holds 10 reactions and 14 genes.
The model file names no subsystems; reactions are grouped by the subsystem or pathway that their identifiers have in BiGG, VMH, KEGG or MetaCyc, so a group may be only a fragment of its pathway.

1. L-Arginine carboxy-lyase, EC 4.1.1.19
   H+ + L-Arginine → CO2 + Agmatine  (cytosol)
   Genes: sma0682 or smc02983
   Note: PROTEIN_ASSOCIATION:(sma0682 or smc02983);KEGG_RID:R00566;PROTEIN_CLASS:4.1.1.19

2. Agmatine amidinohydrolase, EC 3.5.3.11
   H2O + Agmatine → Putrescine + Urea  (cytosol)
   Genes: smc01967 or smc01802
   Note: PROTEIN_ASSOCIATION:(speB2 or speB);KEGG_RID:R01157;PROTEIN_CLASS:3.5.3.11

3. N2-Acetyl-L-ornithine:2-oxoglutarate aminotransferase, EC 2.6.1.11
   2-Oxoglutarate + N-Acetylornithine ⇌ L-Glutamate + 2-Acetamido-5-oxopentanoate  (cytosol)
   Genes: smc02138 or smc02413
   Note: PROTEIN_ASSOCIATION:(argD or smc02413);KEGG_RID:R02283;PROTEIN_CLASS:2.6.1.11

4. N2-Acetyl-L-ornithine:L-glutamate N-acetyltransferase, EC 2.3.1.35
   L-Glutamate + N-Acetylornithine ⇌ Ornithine + N-Acetyl-L-glutamate  (cytosol)
   Genes: smc02450
   Note: PROTEIN_ASSOCIATION:argJ;KEGG_RID:R02282;PROTEIN_CLASS:2.3.1.35

5. L-Ornithine carboxy-lyase, EC 4.1.1.17
   H+ + Ornithine → CO2 + Putrescine  (cytosol)
   Genes: sma0680 or sma0682 or smc02983
   Note: PROTEIN_ASSOCIATION:(sma0680 or sma0682 or smc02983);KEGG_RID:R00670;PROTEIN_CLASS:4.1.1.17

6. L-Ornithine ammonia-lyase(cyclizing), EC 4.3.1.12
   Ornithine → H+ + L-Proline + NH3  (cytosol)
   Genes: smb21494
   Note: PROTEIN_ASSOCIATION:ocd;KEGG_RID:R00671;PROTEIN_CLASS:4.3.1.12

7. Carbamoyl-phosphate:L-ornithine carbamoyltransferase, EC 2.1.3.3
   Carbamoylphosphate + Ornithine → 2 H+ + Phosphate + Citrulline  (cytosol)
   Genes: sma0695 or smc02137
   Note: PROTEIN_ASSOCIATION:(arcB or argF1);KEGG_RID:R01398;PROTEIN_CLASS:2.1.3.3

8. ATP:N-acetyl-L-glutamate 5-phosphotransferase, EC 2.7.2.8
   H+ + ATP + N-Acetyl-L-glutamate ⇌ ADP + n-acetylglutamyl-phosphate  (cytosol)
   Genes: smc01726
   Note: PROTEIN_ASSOCIATION:argB;KEGG_RID:R02649;PROTEIN_CLASS:2.7.2.8

9. N-Acetyl-L-glutamate-5-semialdehyde:NADP+ 5-oxidoreductase, EC 1.2.1.38
   NADPH + n-acetylglutamyl-phosphate → NADP + Phosphate + 2-Acetamido-5-oxopentanoate  (cytosol)
   Genes: smc01801
   Note: PROTEIN_ASSOCIATION:argC;KEGG_RID:R03443;PROTEIN_CLASS:1.2.1.38

10. L-Glutamate 5-semialdehyde:NAD+ oxidoreductase, EC 1.2.1.88, 1.5.1.12
   H2O + NAD + L-Glutamate5-semialdehyde → 2 H+ + NADH + L-Glutamate  (cytosol)
   Genes: smc02181
   Note: PROTEIN_ASSOCIATION:putA;KEGG_RID:R00245;PROTEIN_CLASS:1.5.1.12